# Taurine and hypotaurine metabolism - Candidatus Moranella endobia PCVAL
KEGG pathway meo00430
Organism: Candidatus Moranella endobia PCVAL (Prokaryotes > Bacteria > Enterobacteria > Moranella)
Derived from the reference map by orthology, which does not show that the pathway is active here.
Only part of this genome's gene assignments is listed here.
Class: Metabolism > Metabolism of other amino acids

[Phosphate acetyltransferase-acetate kinase pathway, acetyl-CoA => acetate (module M00579, complete in this genome)]
1. Acetyl-CoA <=> Acetyl phosphate. Acetyl-CoA + Orthophosphate <=> CoA + Acetyl phosphate (R00230, EC 2.3.1.8). Catalysed by phosphate acetyltransferase: pta (MPC_200).
2. Acetyl phosphate <=> Acetate. ATP + Acetate <=> ADP + Acetyl phosphate (R00315, EC 2.7.2.1). Catalysed by acetate kinase: ackA (MPC_201).

[Modules complete in this genome]
Phosphate acetyltransferase-acetate kinase pathway, acetyl-CoA => acetate (M00579)
